One subsystem of Path2Models BMID000000140434, a genome-scale metabolic model of Pseudomonas fluorescens (strain SBW25): 32 reactions and 77 genes.
The model assigns no subsystems; reactions are grouped by the KEGG pathway of their KEGG reaction, so a group may be only a fragment of its pathway. Arrows are two-way because the pipeline did not curate directions.

1. 5-phosphoribosylamine:diphosphate phospho-alpha-D-ribosyltransferase (glutamate-amidating), EC 2.4.2.14
   H2O + L-glutamine zwitterion + 5-phosphoribosyl diphosphate <=> diphosphate(3-) + 5-phosphonato-D-ribosylaminium(1-) + L-glutamate  (intracellular)
   Genes: PFLU4183 or MetaCyc_GBYM_3777_MONOMER

2. hydrogen-carbonate:L-glutamine amido-ligase (ADP-forming, carbamate-phosphorylating), EC 6.3.5.5
   H2O + 2 ATP + L-glutamine zwitterion + bicarbonate <=> 2 H(+) + carbamoyl phosphate(2-) + 2 ADP + L-glutamate + phosphate  (intracellular)
   Genes: PFLU5265 or PFLU5266 or MetaCyc_GBYM_4810_MONOMER or MetaCyc_GBYM_5495_MONOMER

3. carbamoyl-phosphate:L-aspartate carbamoyltransferase, EC 2.1.3.2
   H(+) + N-carbamoyl-L-aspartate(2-) + phosphate <=> carbamoyl phosphate(2-) + L-aspartate(1-)  (intracellular)
   Genes: PFLU5758 or MetaCyc_GBYM_6011_MONOMER

4. IMP:L-aspartate ligase (GDP-forming), EC 6.3.4.4
   H(+) + IMP(2-) + L-aspartate(1-) + GTP <=> 2 H(+) + GDP(2-) + N(6)-(1,2-dicarboxylatoethyl)-AMP(4-) + phosphate  (intracellular)
   Genes: PFLU0525 or MetaCyc_GBYM_5995_MONOMER

5. N6-(1,2-dicarboxyethyl)AMP AMP-lyase (fumarate-forming), EC 4.3.2.2
   AMP + fumarate(2-) <=> N(6)-(1,2-dicarboxylatoethyl)-AMP(4-)  (intracellular)
   Genes: PFLU3813 or MetaCyc_GBYM_3409_MONOMER

6. L-aspartate:L-glutamine amido-ligase (AMP-forming), EC 6.3.5.4
   H2O + ATP + L-glutamine zwitterion + L-aspartate(1-) <=> H(+) + diphosphate(3-) + AMP + L-asparagine zwitterion + L-glutamate  (intracellular)
   Genes: PFLU2452 or PFLU4320 or PFLU4161 or PFLU6059 or PFLU0414 or PFLU0415 or PFLU3943 or MetaCyc_GBYM_3908_MONOMER

7. L-Asparagine amidohydrolase, EC 3.5.1.1, 3.5.1.38, 3.5.5.4
   NH4(+) + L-aspartate(1-) <=> L-asparagine zwitterion + H2O  (intracellular)
   Genes: PFLU6059 or PFLU4161 or PFLU2452 or PFLU4320 or MetaCyc_GBYM_5356_MONOMER or MetaCyc_GBYM_3756_MONOMER

8. L-aspartate:ammonia ligase (AMP-forming), EC 6.3.1.1, 6.3.5.4
   H(+) + diphosphate(3-) + AMP + L-asparagine zwitterion <=> NH4(+) + ATP + L-aspartate(1-)  (intracellular)
   Genes: PFLU2452 or PFLU4161 or PFLU4320 or PFLU6059 or MetaCyc_GBYM_3908_MONOMER

9. aspartate racemase, EC 5.1.1.13
   D-aspartate(1-) <=> L-aspartate(1-)  (intracellular)
   Genes: PFLU3010 or MetaCyc_GBYM_2623_MONOMER

10. L-Aspartic acid:oxygen oxidoreductase (deaminating), EC 1.4.3.15, 1.4.3.16, 1.4.3.2
   H2O + dioxygen + L-aspartate(1-) <=> NH4(+) + hydrogen peroxide + oxaloacetate  (intracellular)
   Genes: PFLU1465

11. L-Aspartate ammonia-lyase, EC 3.5.1.38, 4.3.1.1
   NH4(+) + fumarate(2-) <=> L-aspartate(1-)  (intracellular)
   Genes: PFLU6057 or PFLU4161 or MetaCyc_GBYM_5468_MONOMER

12. L-Aspartate:2-oxoglutarate aminotransferase, EC 2.6.1.1
   oxaloacetate + L-glutamate <=> 2-oxoglutarate + L-aspartate(1-)  (intracellular)
   Genes: PFLU2233 or PFLU3176 or PFLU4027 or PFLU4293 or PFLU1731 or MetaCyc_GBYM_1898_MONOMER or MetaCyc_GBYM_2786_MONOMER or MetaCyc_GBYM_3619_MONOMER or MetaCyc_GBYM_3881_MONOMER

13. L-Alanine:2-oxoglutarate aminotransferase, EC 2.6.1.2
   pyruvate + L-glutamate <=> 2-oxoglutarate + L-alanine zwitterion  (intracellular)
   Genes: PFLU1731 or PFLU2233 or PFLU3176 or PFLU4027 or PFLU4293

14. L-Glutamate:NADP+ oxidoreductase (transaminating), EC 1.4.1.13
   H(+) + 2-oxoglutarate + L-glutamine zwitterion + NADPH <=> NADP(+) + 2 L-glutamate  (intracellular)
   Genes: PFLU0414 or PFLU0415 or PFLU3943 or PFLU2233 or PFLU3176 or PFLU3504 or PFLU4027 or PFLU4293 or PFLU5326 or PFLU2452 or PFLU4320 or MetaCyc_GBYM_5692_MONOMER or MetaCyc_GBYM_5693_MONOMER

15. L-glutamate:NAD+ oxidoreductase (transaminating), EC 1.4.1.14
   H(+) + NADH(2-) + 2-oxoglutarate + L-glutamine zwitterion <=> NAD(+) + 2 L-glutamate  (intracellular)
   Genes: PFLU0414 or PFLU0415 or PFLU3943 or PFLU2233 or PFLU3176 or PFLU3504 or PFLU4027 or PFLU4293 or PFLU5326 or PFLU2452 or PFLU4320

16. L-glutamate:NAD+ oxidoreductase (deaminating), EC 1.4.1.2, 1.4.1.3, 1.4.1.4
   H2O + NAD(+) + L-glutamate <=> H(+) + NADH(2-) + NH4(+) + 2-oxoglutarate  (intracellular)
   Genes: PFLU3504 or PFLU5326 or PFLU0414 or PFLU0415 or PFLU2233 or PFLU3176 or PFLU3943 or PFLU4027 or PFLU4293

17. L-Glutamate:NADP+ oxidoreductase (deaminating), EC 1.4.1.13, 1.4.1.2, 1.4.1.3, 1.4.1.4
   H2O + NADP(+) + L-glutamate <=> H(+) + NH4(+) + 2-oxoglutarate + NADPH  (intracellular)
   Genes: PFLU5326 or PFLU0414 or PFLU0415 or PFLU2233 or PFLU3176 or PFLU3504 or PFLU3943 or PFLU4027 or PFLU4293 or MetaCyc_GBYM_5672_MONOMER

18. 4-aminobutanoate:2-oxoglutarate aminotransferase, EC 2.6.1.19
   4-oxobutanoate + L-glutamate <=> 4-aminobutanoate + 2-oxoglutarate  (intracellular)
   Genes: PFLU3096 or PFLU4036 or MetaCyc_GBYM_3628_MONOMER or MetaCyc_GBYM_4678_MONOMER or MetaCyc_GBYM_5659_MONOMER

19. 4-aminobutyrate transaminase (pyruvate dependent), EC 2.6.1.-, 2.6.1.96
   4-oxobutanoate + L-alanine zwitterion <=> 4-aminobutanoate + pyruvate  (intracellular)
   Genes: PFLU3096 or PFLU4036

20. L-Alanine:glyoxylate aminotransferase, EC 2.6.1.44
   pyruvate + glycine <=> L-alanine zwitterion + glyoxylate  (intracellular)
   Genes: PFLU1731

21. L-Alanine:NAD+ oxidoreductase (deaminating), EC 1.4.1.1
   H2O + L-alanine zwitterion + NAD(+) <=> H(+) + NADH(2-) + NH4(+) + pyruvate  (intracellular)
   Genes: PFLU1731

22. Succinate-semialdehyde:NAD+ oxidoreductase, EC 1.2.1.16, 1.2.1.24
   2 H(+) + NADH(2-) + succinate(2-) <=> 4-oxobutanoate + H2O + NAD(+)  (intracellular)
   Genes: PFLU1938 or PFLU4039

23. (S)-1-pyrroline-5-carboxylate:NAD+ oxidoreductase, EC 1.5.1.-, 1.5.1.12
   2 H2O + (S)-1-pyrroline-5-carboxylate + NAD(+) <=> H(+) + NADH(2-) + L-glutamate  (intracellular)
   Genes: PFLU0451 or MetaCyc_GBYM_6004_MONOMER

24. L-Glutamate:ammonia ligase (ADP-forming), EC 6.3.1.2
   H(+) + L-glutamine zwitterion + ADP + phosphate <=> NH4(+) + ATP + L-glutamate  (intracellular)
   Genes: PFLU0348 or PFLU1514 or PFLU2163 or PFLU2323 or PFLU3065 or PFLU5847 or PFLU5849 or PFLU3587 or PFLU4161 or MetaCyc_GBYM_1310_MONOMER or MetaCyc_GBYM_1838_MONOMER or MetaCyc_GBYM_1972_MONOMER or MetaCyc_GBYM_2679_MONOMER or MetaCyc_GBYM_5208_MONOMER or MetaCyc_GBYM_5210_MONOMER or MetaCyc_GBYM_5680_MONOMER

25. L-Glutamine amidohydrolase, EC 1.4.1.13, 1.4.7.1, 3.5.1.2, 3.5.1.38, 4.3.3.6, 6.3.5.4, 6.3.5.5
   H2O + L-glutamine zwitterion <=> NH4(+) + L-glutamate  (intracellular)
   Genes: PFLU3587 or PFLU4161 or PFLU0348 or PFLU1514 or PFLU2163 or PFLU2323 or PFLU3065 or PFLU5847 or PFLU5849 or MetaCyc_GBYM_3189_MONOMER

26. (S)-1-pyrroline-5-carboxylate:NADP+ oxidoreductase, EC 1.5.1.12
   2 H2O + (S)-1-pyrroline-5-carboxylate + NADP(+) <=> H(+) + NADPH + L-glutamate  (intracellular)
   Genes: PFLU0451 or MetaCyc_GBYM_6004_MONOMER

27. L-glutamine:D-fructose-6-phosphate isomerase (deaminating), EC 2.6.1.16
   L-glutamine zwitterion + beta-D-fructofuranose 6-phosphate(2-) <=> 2-ammonio-2-deoxy-D-glucopyranose 6-phosphate(1-) + L-glutamate  (intracellular)
   Genes: PFLU5026 or PFLU6114 or pQBR0149 or MetaCyc_GBYM_5678_MONOMER

28. Carbon-dioxide:ammonia ligase (ADP-forming,carbamate-phosphorylating), EC 6.3.4.16
   3 H(+) + carbamoyl phosphate(2-) + 2 ADP + phosphate <=> CO(2) + NH4(+) + H2O + 2 ATP  (intracellular)
   Genes: PFLU4893

29. Succinate-semialdehyde:NADP+ oxidoreductase, EC 1.2.1.16, 1.2.1.79
   2 H(+) + succinate(2-) + NADPH <=> 4-oxobutanoate + H2O + NADP(+)  (intracellular)
   Genes: PFLU1938 or PFLU4039 or MetaCyc_GBYM_5655_MONOMER or MetaCyc_GBYM_5656_MONOMER

30. L-alanine:oxaloacetate aminotransferase, EC 2.6.1.12
   pyruvate + L-aspartate(1-) <=> L-alanine zwitterion + oxaloacetate  (intracellular)
   Genes: PFLU1731

31. L-Citrulline:L-aspartate ligase (AMP-forming), EC 6.3.4.5
   H(+) + diphosphate(3-) + AMP + (N(omega)-L-arginino)succinate(1-) <=> L-citrulline zwitterion + ATP + L-aspartate(1-)  (intracellular)
   Genes: PFLU1156 or MetaCyc_GBYM_5457_MONOMER

32. 2-(Nomega-L-arginino)succinate arginine-lyase (fumarate-forming), EC 4.3.2.1
   L-argininium(1+) + fumarate(2-) <=> (N(omega)-L-arginino)succinate(1-)  (intracellular)
   Genes: PFLU5936 or MetaCyc_GBYM_5458_MONOMER

Genes: PFLU4183, MetaCyc_GBYM_3777_MONOMER, PFLU3813, MetaCyc_GBYM_3409_MONOMER, PFLU0525, MetaCyc_GBYM_5995_MONOMER, PFLU5265, PFLU5266, MetaCyc_GBYM_4810_MONOMER, MetaCyc_GBYM_5495_MONOMER, PFLU5758, MetaCyc_GBYM_6011_MONOMER, PFLU2452, PFLU4320, PFLU4161, PFLU6059, PFLU0414, PFLU0415, PFLU3943, MetaCyc_GBYM_3908_MONOMER, MetaCyc_GBYM_5356_MONOMER, MetaCyc_GBYM_3756_MONOMER, PFLU3010, MetaCyc_GBYM_2623_MONOMER, PFLU1465, PFLU2233, PFLU3176, PFLU4027, PFLU4293, PFLU1731, MetaCyc_GBYM_1898_MONOMER, MetaCyc_GBYM_2786_MONOMER, MetaCyc_GBYM_3619_MONOMER, MetaCyc_GBYM_3881_MONOMER, PFLU1156, MetaCyc_GBYM_5457_MONOMER, PFLU6057, MetaCyc_GBYM_5468_MONOMER, PFLU5936, MetaCyc_GBYM_5458_MONOMER, PFLU1938, PFLU4039, MetaCyc_GBYM_5655_MONOMER, MetaCyc_GBYM_5656_MONOMER, PFLU3504, PFLU5326, MetaCyc_GBYM_5692_MONOMER, MetaCyc_GBYM_5693_MONOMER, MetaCyc_GBYM_5672_MONOMER, PFLU3096, PFLU4036, MetaCyc_GBYM_3628_MONOMER, MetaCyc_GBYM_4678_MONOMER, MetaCyc_GBYM_5659_MONOMER, PFLU0348, PFLU1514, PFLU2163, PFLU2323, PFLU3065, PFLU5847, PFLU5849, PFLU3587, MetaCyc_GBYM_1310_MONOMER, MetaCyc_GBYM_1838_MONOMER, MetaCyc_GBYM_1972_MONOMER, MetaCyc_GBYM_2679_MONOMER, MetaCyc_GBYM_5208_MONOMER, MetaCyc_GBYM_5210_MONOMER, MetaCyc_GBYM_5680_MONOMER, MetaCyc_GBYM_3189_MONOMER, PFLU0451, MetaCyc_GBYM_6004_MONOMER, PFLU5026, PFLU6114, pQBR0149, MetaCyc_GBYM_5678_MONOMER, PFLU4893

Subsystem: Alanine, aspartate and glutamate metabolism